Francisella tularensis subsp. novicida U112 (ModelSEED/ProjectNotebooks): Folate biosynthesis
Organism: Francisella tularensis subsp. novicida U112
15 reactions and 9 genes.
The model file names no subsystems; reactions are grouped by the subsystem or pathway that their identifiers have in BiGG, VMH, KEGG or MetaCyc, so a group may be only a fragment of its pathway.

- H2O + GTP → Formamidopyrimidine nucleoside triphosphate in the cytosol. GTP 7,8-8,9-dihydrolase (EC 3.5.4.16), encoded by peg_822.
- H2O + Formamidopyrimidine nucleoside triphosphate ⇌ H+ + 2,5-Diaminopyrimidine nucleoside triphosphate + Formate in the cytosol. Formamidopyrimidine nucleoside triphosphate 7,8-8,9-dihydrolase (EC 3.5.4.16), encoded by peg_822.
- 2,5-Diaminopyrimidine nucleoside triphosphate ⇌ 2,5-Diamino-6-(5'-triphosphoryl-3',4'-trihydroxy-2'-oxopentyl)- amino-4-oxopyrimidine in the cytosol. GTP 7,8-8,9-dihydrolase (EC 3.5.4.16), encoded by peg_822.
- 2,5-Diamino-6-(5'-triphosphoryl-3',4'-trihydroxy-2'-oxopentyl)- amino-4-oxopyrimidine → H2O + 7,8-Dihydroneopterin 3'-triphosphate in the cytosol. 2-Amino-4-hydroxy-6-(erythro-1,2,3-trihydroxypropyl) (EC 3.5.4.16), encoded by peg_822.
- 3 H2O + 7,8-Dihydroneopterin 3'-triphosphate → 3 H+ + Dihydroneopterin + 3 Phosphate in the cytosol. 2-Amino-4-hydroxy-6-(erythro-1,2,3-trihydroxypropyl) (EC 3.1.3.1), encoded by GAP.
- Dihydroneopterin ⇌ 6-hydroxymethyl dihydropterin + Glycolaldehyde in the cytosol. 2-Amino-4-hydroxy-6-(D-erythro-1,2,3-trihydroxypropyl)-7,8- (EC 4.1.2.25), encoded by peg_1749.
- 6-hydroxymethyl dihydropterin + ATP ⇌ AMP + 2-Amino-4-hydroxy-6-hydroxymethyl-7-8-dihydropteridinediphosphate in the cytosol. ATP:2-amino-4-hydroxy-6-hydroxymethyl-7,8-dihydropteridine (EC 2.7.6.3), encoded by peg_812.
- ABEE + 2-Amino-4-hydroxy-6-hydroxymethyl-7-8-dihydropteridinediphosphate → Dihydropteroate + PPi in the cytosol. 2-Amino-4-hydroxy-6-hydroxymethyl-7,8-dihydropteridine- (EC 2.5.1.15), encoded by peg_812.
- Dihydropteroate + ATP + L-Glutamate → Dihydrofolate + H+ + Phosphate + ADP in the cytosol. 7,8-dihydropteroate:L-glutamate ligase (ADP-forming) (EC 6.3.2.12, 6.3.2.17), encoded by peg_276.
- 6-hydroxymethyl dihydropterin + ABEE ⇌ H2O + Dihydropteroate in the cytosol. 2-Amino-4-hydroxy-6-hydroxymethyl-7,8-dihydropteridine:4- (EC 2.5.1.15), encoded by peg_812.
- Chorismate + L-Glutamine ⇌ ADC + L-Glutamate in the cytosol. chorismate:L-glutamine aminotransferase (EC 2.6.1.85), encoded by peg_815 or peg_1743 or peg_814.
- Tetrahydrofolate + ATP + L-Glutamate → H+ + Phosphate + THF-L-glutamate + ADP in the cytosol. Tetrahydrofolate:L-glutamate gamma-ligase (ADP-forming) (EC 6.3.2.17), encoded by peg_276.
- ADC → H+ + ABEE + Pyruvate in the cytosol. 4-amino-4-deoxychorismate pyruvate-lyase (EC 4.1.3.38), encoded by peg_814.
- H+ + Dihydrobiopterin + NADH ⇌ Tetrahydrobiopterin + NAD in the cytosol. NADH:6,7-dihydropteridine oxidoreductase (EC 1.5.1.34, 1.6.99.7), encoded by peg_220.
- H+ + NADPH + Dihydrobiopterin ⇌ Tetrahydrobiopterin + NADP in the cytosol. NADPH:6,7-dihydropteridine oxidoreductase (EC 1.5.1.34), encoded by peg_220.